AGORA2 Salmonella enterica subsp enterica serovar Typhimurium str UK 1: Fatty acid synthesis
Organism: Salmonella enterica subsp enterica serovar Typhimurium str UK 1
131 reactions and 11 genes.

reaction | equation | compartment | EC | gene rule | PMID
2-methylpropionyl-ACPmalonyl-[acyl-carrier-protein] C-acyltransferase (decarboxylating) | 2-methylpropionyl-ACP,isobutyryl-ACP + proton + Malonyl-[acyl-carrier protein] => 4-methyl-3-oxo-pentanoyl-ACP + acyl carrier protein + Carbon dioxide | cytosol | 2.3.1.41 | STMUK_RS05890 and STMUK_RS05910 | -
4-methyl-3-oxo-pentanoyl-ACPNADP+ oxidoreductase | 4-methyl-3-oxo-pentanoyl-ACP + proton + Nicotinamide adenine dinucleotide phosphate - reduced <=> 4-methyl-3-hydroxy-pentanoyl-ACP + Nicotinamide adenine dinucleotide phosphate | cytosol | 1.1.1.100 | STMUK_RS05900 | -
3-methylbutanoyl-ACPmalonyl-[acyl-carrier-protein] C-acyltransferase (decarboxylating) | 3-methylbutanoyl-ACP,isovaleryl-ACP + proton + Malonyl-[acyl-carrier protein] => 5-methyl-3-oxo-hexanoyl-ACP + acyl carrier protein + Carbon dioxide | cytosol | 2.3.1.41 | STMUK_RS05890 and STMUK_RS05910 | -
5-methyl-3-oxo-hexanoyl-ACPNADP+ oxidoreductase | 5-methyl-3-oxo-hexanoyl-ACP + proton + Nicotinamide adenine dinucleotide phosphate - reduced <=> 5-methyl-3-hydroxy-hexanoyl-ACP + Nicotinamide adenine dinucleotide phosphate | cytosol | 1.1.1.100 | STMUK_RS05900 | -
5-methyl-3-hydroxy-hexanoyl-ACP hydro-lyase | 5-methyl-3-hydroxy-hexanoyl-ACP => 5-methyl-trans-hex-2-enoyl-ACP + Water | cytosol | 4.2.1.59 | - | -
5-methyl-trans-hex-2-enoyl-ACPNAD+ oxidoreductase (A-specific) | 5-methyl-trans-hex-2-enoyl-ACP + proton + Nicotinamide adenine dinucleotide - reduced => 5-methyl-hexanoyl-ACP + Nicotinamide adenine dinucleotide | cytosol | 1.3.1.9 | STMUK_RS08500 | -
5-methyl-hexanoyl-ACPmalonyl-[acyl-carrier-protein] C-acyltransferase (decarboxylating) | 5-methyl-hexanoyl-ACP + proton + Malonyl-[acyl-carrier protein] => 7-methyl-3-oxo-octanoyl-ACP + acyl carrier protein + Carbon dioxide | cytosol | 2.3.1.41 | STMUK_RS05890 and STMUK_RS05910 | -
7-methyl-3-oxo-octanoyl-ACPNADP+ oxidoreductase | 7-methyl-3-oxo-octanoyl-ACP + proton + Nicotinamide adenine dinucleotide phosphate - reduced <=> 7-methyl-3-hydroxy-octanoyl-ACP + Nicotinamide adenine dinucleotide phosphate | cytosol | 1.1.1.100 | STMUK_RS05900 | -
7-methyl-3-hydroxy-octanoyl-ACP hydro-lyase | 7-methyl-3-hydroxy-octanoyl-ACP => 7-methyl-trans-oct-2-enoyl-ACP + Water | cytosol | 4.2.1.59 | - | -
7-methyl-trans-oct-2-enoyl-ACPNAD+ oxidoreductase (A-specific) | 7-methyl-trans-oct-2-enoyl-ACP + proton + Nicotinamide adenine dinucleotide - reduced => 7-methyl-octanoyl-ACP + Nicotinamide adenine dinucleotide | cytosol | 1.3.1.9 | STMUK_RS08500 | -
7-methyl-octanoyl-ACPmalonyl-[acyl-carrier-protein] C-acyltransferase (decarboxylating) | 7-methyl-octanoyl-ACP + proton + Malonyl-[acyl-carrier protein] => 9-methyl-3-oxo-decanoyl-ACP + acyl carrier protein + Carbon dioxide | cytosol | 2.3.1.41 | STMUK_RS05890 and STMUK_RS05910 | -
9-methyl-3-oxo-decanoyl-ACPNADP+ oxidoreductase | 9-methyl-3-oxo-decanoyl-ACP + proton + Nicotinamide adenine dinucleotide phosphate - reduced <=> 9-methyl-3-hydroxy-decanoyl-ACP + Nicotinamide adenine dinucleotide phosphate | cytosol | 1.1.1.100 | STMUK_RS05900 | -
9-methyl-3-hydroxy-decanoyl-ACP hydro-lyase | 9-methyl-3-hydroxy-decanoyl-ACP => 9-methyl-trans-dec-2-enoyl-ACP + Water | cytosol | 4.2.1.59 | - | -
9-methyl-trans-dec-2-enoyl-ACPNAD+ oxidoreductase (A-specific) | 9-methyl-trans-dec-2-enoyl-ACP + proton + Nicotinamide adenine dinucleotide - reduced => 9-methyl-decanoyl-ACP + Nicotinamide adenine dinucleotide | cytosol | 1.3.1.9 | STMUK_RS08500 | -
9-methyl-decanoyl-ACPmalonyl-[acyl-carrier-protein] C-acyltransferase (decarboxylating) | 9-methyl-decanoyl-ACP + proton + Malonyl-[acyl-carrier protein] => 11-methyl-3-oxo-dodecanoyl-ACP + acyl carrier protein + Carbon dioxide | cytosol | 2.3.1.41 | STMUK_RS05890 and STMUK_RS05910 | -
11-methyl-3-oxo-dodecanoyl-ACPNADP+ oxidoreductase | 11-methyl-3-oxo-dodecanoyl-ACP + proton + Nicotinamide adenine dinucleotide phosphate - reduced <=> 11-methyl-3-hydroxy-dodecanoyl-ACP + Nicotinamide adenine dinucleotide phosphate | cytosol | 1.1.1.100 | STMUK_RS05900 | -
11-methyl-3-hydroxy-dodecanoyl-ACP hydro-lyase | 11-methyl-3-hydroxy-dodecanoyl-ACP => 11-methyl-trans-dodec-2-enoyl-ACP + Water | cytosol | 4.2.1.59 | - | -
11-methyl-trans-dodec-2-enoyl-ACPNAD+ oxidoreductase (A-specific) | 11-methyl-trans-dodec-2-enoyl-ACP + proton + Nicotinamide adenine dinucleotide - reduced => 11-methyl-dodecanoyl-ACP + Nicotinamide adenine dinucleotide | cytosol | 1.3.1.9 | STMUK_RS08500 | -
11-methyl-dodecanoyl-ACPmalonyl-[acyl-carrier-protein] C-acyltransferase (decarboxylating) | 11-methyl-dodecanoyl-ACP + proton + Malonyl-[acyl-carrier protein] => 13-methyl-3-oxo-tetra-decanoyl-ACP + acyl carrier protein + Carbon dioxide | cytosol | 2.3.1.41 | STMUK_RS05890 and STMUK_RS05910 | -
13-methyl-3-oxo-tetra-decanoyl-ACPNADP+ oxidoreductase | 13-methyl-3-oxo-tetra-decanoyl-ACP + proton + Nicotinamide adenine dinucleotide phosphate - reduced <=> 13-methyl-3-hydroxy-tetra-decanoyl-ACP + Nicotinamide adenine dinucleotide phosphate | cytosol | 1.1.1.100 | STMUK_RS05900 | -
13-methyl-3-hydroxy-tetra-decanoyl-ACP hydro-lyase | 13-methyl-3-hydroxy-tetra-decanoyl-ACP => 13-methyl-trans-tetra-dec-2-enoyl-ACP + Water | cytosol | 4.2.1.59 | - | -
13-methyl-trans-tetra-dec-2-enoyl-ACPNAD+ oxidoreductase (A-specific) | 13-methyl-trans-tetra-dec-2-enoyl-ACP + proton + Nicotinamide adenine dinucleotide - reduced => 13-methyl-tetra-decanoyl-ACP + Nicotinamide adenine dinucleotide | cytosol | 1.3.1.9 | STMUK_RS08500 | -
13-methyl-tetra-decanoyl-ACPmalonyl-[acyl-carrier-protein] C-acyltransferase (decarboxylating) | 13-methyl-tetra-decanoyl-ACP + proton + Malonyl-[acyl-carrier protein] => 15-methyl-3-oxo-hexa-decanoyl-ACP + acyl carrier protein + Carbon dioxide | cytosol | 2.3.1.41 | STMUK_RS05890 and STMUK_RS05910 | -
15-methyl-3-oxo-hexa-decanoyl-ACPNADP+ oxidoreductase | 15-methyl-3-oxo-hexa-decanoyl-ACP + proton + Nicotinamide adenine dinucleotide phosphate - reduced <=> 15-methyl-3-hydroxy-hexa-decanoyl-ACP + Nicotinamide adenine dinucleotide phosphate | cytosol | 1.1.1.100 | STMUK_RS05900 | -
15-methyl-3-hydroxy-hexa-decanoyl-ACP hydro-lyase | 15-methyl-3-hydroxy-hexa-decanoyl-ACP => 15-methyl-trans-hexa-dec-2-enoyl-ACP + Water | cytosol | 4.2.1.59 | - | -
15-methyl-trans-hexa-dec-2-enoyl-ACPNAD+ oxidoreductase (A-specific) | 15-methyl-trans-hexa-dec-2-enoyl-ACP + proton + Nicotinamide adenine dinucleotide - reduced => 15-methyl-hexa-decanoyl-ACP + Nicotinamide adenine dinucleotide | cytosol | 1.3.1.9 | STMUK_RS08500 | -
4-methyl-3-oxo-hexanoyl-ACPmalonyl-[acyl-carrier-protein] C-acyltransferase (decarboxylating) | 2-methylbutanoyl-ACP,2-methylbutyryl-ACP + proton + Malonyl-[acyl-carrier protein] => 4-methyl-3-oxo-hexanoyl-ACP + acyl carrier protein + Carbon dioxide | cytosol | 2.3.1.41 | STMUK_RS05910 and STMUK_RS05890 | -
4-methyl-3-oxo-hexanoyl-ACPNADP+ oxidoreductase | 4-methyl-3-oxo-hexanoyl-ACP + proton + Nicotinamide adenine dinucleotide phosphate - reduced <=> 4-methyl-3-hydroxy-hexanoyl-ACP + Nicotinamide adenine dinucleotide phosphate | cytosol | 1.1.1.100 | STMUK_RS05900 | -
4-methyl-3-hydroxy-hexanoyl-ACP hydro-lyase | 4-methyl-3-hydroxy-hexanoyl-ACP => 4-methyl-trans-hex-2-enoyl-ACP + Water | cytosol | 4.2.1.59 | - | -
4-methyl-trans-hex-2-enoyl-ACPNAD+ oxidoreductase (A-specific) | 4-methyl-trans-hex-2-enoyl-ACP + proton + Nicotinamide adenine dinucleotide - reduced => 4-methyl-hexanoyl-ACP + Nicotinamide adenine dinucleotide | cytosol | 1.3.1.9 | STMUK_RS08500 | -
4-methyl-hexanoyl-ACPmalonyl-[acyl-carrier-protein] C-acyltransferase (decarboxylating) | 4-methyl-hexanoyl-ACP + proton + Malonyl-[acyl-carrier protein] => 6-methyl-3-oxo-octanoyl-ACP + acyl carrier protein + Carbon dioxide | cytosol | 2.3.1.41 | STMUK_RS05910 and STMUK_RS05890 | -
6-methyl-3-oxo-octanoyl-ACPNADP+ oxidoreductase | 6-methyl-3-oxo-octanoyl-ACP + proton + Nicotinamide adenine dinucleotide phosphate - reduced <=> 6-methyl-3-hydroxy-octanoyl-ACP + Nicotinamide adenine dinucleotide phosphate | cytosol | 1.1.1.100 | STMUK_RS05900 | -
6-methyl-3-hydroxy-octanoyl-ACP hydro-lyase | 6-methyl-3-hydroxy-octanoyl-ACP => 6-methyl-trans-oct-2-enoyl-ACP + Water | cytosol | 4.2.1.59 | - | -
6-methyl-trans-oct-2-enoyl-ACPNAD+ oxidoreductase (A-specific) | 6-methyl-trans-oct-2-enoyl-ACP + proton + Nicotinamide adenine dinucleotide - reduced => 6-methyl-octanoyl-ACP + Nicotinamide adenine dinucleotide | cytosol | 1.3.1.9 | STMUK_RS08500 | -
6-methyl-octanoyl-ACPmalonyl-[acyl-carrier-protein] C-acyltransferase (decarboxylating) | 6-methyl-octanoyl-ACP + proton + Malonyl-[acyl-carrier protein] => 8-methyl-3-oxo-decanoyl-ACP + acyl carrier protein + Carbon dioxide | cytosol | 2.3.1.41 | STMUK_RS05910 and STMUK_RS05890 | -
8-methyl-3-oxo-decanoyl-ACPNADP+ oxidoreductase | 8-methyl-3-oxo-decanoyl-ACP + proton + Nicotinamide adenine dinucleotide phosphate - reduced <=> 8-methyl-3-hydroxy-decanoyl-ACP + Nicotinamide adenine dinucleotide phosphate | cytosol | 1.1.1.100 | STMUK_RS05900 | -
8-methyl-3-hydroxy-decanoyl-ACP hydro-lyase | 8-methyl-3-hydroxy-decanoyl-ACP => 8-methyl-trans-dec-2-enoyl-ACP + Water | cytosol | 4.2.1.59 | - | -
8-methyl-trans-dec-2-enoyl-ACPNAD+ oxidoreductase (A-specific) | 8-methyl-trans-dec-2-enoyl-ACP + proton + Nicotinamide adenine dinucleotide - reduced => 8-methyl-decanoyl-ACP + Nicotinamide adenine dinucleotide | cytosol | 1.3.1.9 | STMUK_RS08500 | -
8-methyl-decanoyl-ACPmalonyl-[acyl-carrier-protein] C-acyltransferase (decarboxylating) | 8-methyl-decanoyl-ACP + proton + Malonyl-[acyl-carrier protein] => 10-methyl-3-oxo-dodecanoyl-ACP + acyl carrier protein + Carbon dioxide | cytosol | 2.3.1.41 | STMUK_RS05890 and STMUK_RS05910 | -
10-methyl-3-oxo-dodecanoyl-ACPNADP+ oxidoreductase | 10-methyl-3-oxo-dodecanoyl-ACP + proton + Nicotinamide adenine dinucleotide phosphate - reduced <=> 10-methyl-3-hydroxy-dodecanoyl-ACP + Nicotinamide adenine dinucleotide phosphate | cytosol | 1.1.1.100 | STMUK_RS05900 | -
10-methyl-3-hydroxy-dodecanoyl-ACP hydro-lyase | 10-methyl-3-hydroxy-dodecanoyl-ACP => 10-methyl-trans-dodec-2-enoyl-ACP + Water | cytosol | 4.2.1.59 | - | -
10-methyl-trans-dodec-2-enoyl-ACPNAD+ oxidoreductase (A-specific) | 10-methyl-trans-dodec-2-enoyl-ACP + proton + Nicotinamide adenine dinucleotide - reduced => 10-methyl-dodecanoyl-ACP + Nicotinamide adenine dinucleotide | cytosol | 1.3.1.9 | STMUK_RS08500 | -
10-methyl-dodecanoyl-ACPmalonyl-[acyl-carrier-protein] C-acyltransferase (decarboxylating) | 10-methyl-dodecanoyl-ACP + proton + Malonyl-[acyl-carrier protein] => 12-methyl-3-oxo-tetra-decanoyl-ACP + acyl carrier protein + Carbon dioxide | cytosol | 2.3.1.41 | STMUK_RS05890 and STMUK_RS05910 | -
12-methyl-3-oxo-tetra-decanoyl-ACPNADP+ oxidoreductase | 12-methyl-3-oxo-tetra-decanoyl-ACP + proton + Nicotinamide adenine dinucleotide phosphate - reduced <=> 12-methyl-3-hydroxy-tetra-decanoyl-ACP + Nicotinamide adenine dinucleotide phosphate | cytosol | 1.1.1.100 | STMUK_RS05900 | -
12-methyl-3-hydroxy-tetra-decanoyl-ACP hydro-lyase | 12-methyl-3-hydroxy-tetra-decanoyl-ACP => 12-methyl-trans-tetra-dec-2-enoyl-ACP + Water | cytosol | 4.2.1.59 | - | -
12-methyl-trans-tetra-dec-2-enoyl-ACPNAD+ oxidoreductase (A-specific) | 12-methyl-trans-tetra-dec-2-enoyl-ACP + proton + Nicotinamide adenine dinucleotide - reduced => 12-methyl-tetra-decanoyl-ACP + Nicotinamide adenine dinucleotide | cytosol | 1.3.1.9 | STMUK_RS08500 | -
12-methyl-tetra-decanoyl-ACPmalonyl-[acyl-carrier-protein] C-acyltransferase (decarboxylating) | 12-methyl-tetra-decanoyl-ACP + proton + Malonyl-[acyl-carrier protein] => 14-methyl-3-oxo-hexa-decanoyl-ACP + acyl carrier protein + Carbon dioxide | cytosol | 2.3.1.41 | STMUK_RS05910 and STMUK_RS05890 | -
14-methyl-3-oxo-hexa-decanoyl-ACPNADP+ oxidoreductase | 14-methyl-3-oxo-hexa-decanoyl-ACP + proton + Nicotinamide adenine dinucleotide phosphate - reduced <=> 14-methyl-3-hydroxy-hexa-decanoyl-ACP + Nicotinamide adenine dinucleotide phosphate | cytosol | 1.1.1.100 | STMUK_RS05900 | -
14-methyl-3-hydroxy-hexa-decanoyl-ACP hydro-lyase | 14-methyl-3-hydroxy-hexa-decanoyl-ACP => 14-methyl-trans-hexa-dec-2-enoyl-ACP + Water | cytosol | 4.2.1.59 | - | -
14-methyl-trans-hexa-dec-2-enoyl-ACPNAD+ oxidoreductase (A-specific) | 14-methyl-trans-hexa-dec-2-enoyl-ACP + proton + Nicotinamide adenine dinucleotide - reduced => 14-methyl-hexa-decanoyl-ACP + Nicotinamide adenine dinucleotide | cytosol | 1.3.1.9 | STMUK_RS08500 | -
10-methyl-trans-undec-2-enoyl-ACPNAD+ oxidoreductase (A-specific) | 10-methyl-trans-undec-2-enoyl-ACP + proton + Nicotinamide adenine dinucleotide - reduced => 10-methyl-undecanoyl-ACP + Nicotinamide adenine dinucleotide | cytosol | 1.3.1.9 | STMUK_RS08500 | -
10-methyl-undecanoyl-ACPmalonyl-[acyl-carrier-protein] C-acyltransferase (decarboxylating) | 10-methyl-undecanoyl-ACP + proton + Malonyl-[acyl-carrier protein] => 12-methyl-3-oxo-tridecanoyl-ACP + acyl carrier protein + Carbon dioxide | cytosol | 2.3.1.41 | STMUK_RS05910 and STMUK_RS05890 | -
12-methyl-3-oxo-tridecanoyl-ACPNADP+ oxidoreductase | 12-methyl-3-oxo-tridecanoyl-ACP + proton + Nicotinamide adenine dinucleotide phosphate - reduced <=> 12-methyl-3-hydroxy-tridecanoyl-ACP + Nicotinamide adenine dinucleotide phosphate | cytosol | 1.1.1.100 | STMUK_RS05900 | -
12-methyl-trans-tridec-2-enoyl-ACPNAD+ oxidoreductase (A-specific) | 12-methyl-trans-tridec-2-enoyl-ACP + proton + Nicotinamide adenine dinucleotide - reduced => 12-methyl-tridecanoyl-ACP + Nicotinamide adenine dinucleotide | cytosol | 1.3.1.9 | STMUK_RS08500 | -
12-methyl-tridecanoyl-ACPmalonyl-[acyl-carrier-protein] C-acyltransferase (decarboxylating) | 12-methyl-tridecanoyl-ACP + proton + Malonyl-[acyl-carrier protein] => 14-methyl-3-oxo-pentadecanoyl-ACP + acyl carrier protein + Carbon dioxide | cytosol | 2.3.1.41 | STMUK_RS05890 and STMUK_RS05910 | -
14-methyl-3-oxo-pentadecanoyl-ACPNADP+ oxidoreductase | 14-methyl-3-oxo-pentadecanoyl-ACP + proton + Nicotinamide adenine dinucleotide phosphate - reduced <=> 14-methyl-3-hydroxy-pentadecanoyl-ACP + Nicotinamide adenine dinucleotide phosphate | cytosol | 1.1.1.100 | STMUK_RS05900 | -
14-methyl-trans-pentadec-2-enoyl-ACPNAD+ oxidoreductase (A-specific) | 14-methyl-trans-pentadec-2-enoyl-ACP + proton + Nicotinamide adenine dinucleotide - reduced => 14-methyl-pentadecanoyl-ACP + Nicotinamide adenine dinucleotide | cytosol | 1.3.1.9 | STMUK_RS08500 | -
4-methyl-trans-pent-2-enoyl-ACPNAD+ oxidoreductase (A-specific) | 4-methyl-trans-pent-2-enoyl-ACP + proton + Nicotinamide adenine dinucleotide - reduced => 4-methyl-pentanoyl-ACP + Nicotinamide adenine dinucleotide | cytosol | 1.3.1.9 | STMUK_RS08500 | -
4-methyl-pentanoyl-ACPmalonyl-[acyl-carrier-protein] C-acyltransferase (decarboxylating) | 4-methyl-pentanoyl-ACP + proton + Malonyl-[acyl-carrier protein] => 6-methyl-3-oxo-heptanoyl-ACP + acyl carrier protein + Carbon dioxide | cytosol | 2.3.1.41 | STMUK_RS05910 and STMUK_RS05890 | -
6-methyl-3-oxo-heptanoyl-ACPNADP+ oxidoreductase | 6-methyl-3-oxo-heptanoyl-ACP + proton + Nicotinamide adenine dinucleotide phosphate - reduced <=> 6-methyl-3-hydroxy-heptanoyl-ACP + Nicotinamide adenine dinucleotide phosphate | cytosol | 1.1.1.100 | STMUK_RS05900 | -
6-methyl-trans-hept-2-enoyl-ACPNAD+ oxidoreductase (A-specific) | 6-methyl-trans-hept-2-enoyl-ACP + proton + Nicotinamide adenine dinucleotide - reduced => 6-methyl-heptanoyl-ACP + Nicotinamide adenine dinucleotide | cytosol | 1.3.1.9 | STMUK_RS08500 | -
6-methyl-heptanoyl-ACPmalonyl-[acyl-carrier-protein] C-acyltransferase (decarboxylating) | 6-methyl-heptanoyl-ACP + proton + Malonyl-[acyl-carrier protein] => 8-methyl-3-oxo-nonanoyl-ACP + acyl carrier protein + Carbon dioxide | cytosol | 2.3.1.41 | STMUK_RS05910 and STMUK_RS05890 | -
8-methyl-3-oxo-nonanoyl-ACPNADP+ oxidoreductase | 8-methyl-3-oxo-nonanoyl-ACP + proton + Nicotinamide adenine dinucleotide phosphate - reduced <=> 8-methyl-3-hydroxy-nonanoyl-ACP + Nicotinamide adenine dinucleotide phosphate | cytosol | 1.1.1.100 | STMUK_RS05900 | -
8-methyl-trans-non-2-enoyl-ACPNAD+ oxidoreductase (A-specific) | 8-methyl-trans-non-2-enoyl-ACP + proton + Nicotinamide adenine dinucleotide - reduced => 8-methyl-nonanoyl-ACP + Nicotinamide adenine dinucleotide | cytosol | 1.3.1.9 | STMUK_RS08500 | -
8-methyl-nonanoyl-ACPmalonyl-[acyl-carrier-protein] C-acyltransferase (decarboxylating) | 8-methyl-nonanoyl-ACP + proton + Malonyl-[acyl-carrier protein] => 10-methyl-3-oxo-undecanoyl-ACP + acyl carrier protein + Carbon dioxide | cytosol | 2.3.1.41 | STMUK_RS05910 and STMUK_RS05890 | -
10-methyl-3-oxo-undecanoyl-ACPNADP+ oxidoreductase | 10-methyl-3-oxo-undecanoyl-ACP + proton + Nicotinamide adenine dinucleotide phosphate - reduced <=> 10-methyl-3-hydroxy-undecanoyl-ACP + Nicotinamide adenine dinucleotide phosphate | cytosol | 1.1.1.100 | STMUK_RS05900 | -
3-hydroxyacyl-CoA dehydratase (3-hydroxyisobutyryl-CoA) | 2-Methylprop-2-enoyl-CoA + Water => (S)-3-Hydroxyisobutyryl-CoA | cytosol | 4.2.1.17 | STMUK_RS12260 or STMUK_RS20065 | -
2-Methylprop-2-enoyl-CoA (2-Methylbut-2-enoyl-CoA) | 2-methylcrotonoyl-CoA(4-) + Water <=> (2S,3S)-3-hydroxy-2-methylbutanoyl-CoA(4-) | cytosol | 4.2.1.17 | STMUK_RS20065 or STMUK_RS12260 | -
3-hydroxyacyl-CoA dehydrogenase (2-Methylacetoacetyl-CoA) | (2S,3S)-3-hydroxy-2-methylbutanoyl-CoA(4-) + Nicotinamide adenine dinucleotide <=> 2-methylacetoacetyl-CoA(4-) + proton + Nicotinamide adenine dinucleotide - reduced | cytosol | 1.1.1.35 | ((STMUK_RS20065 or STMUK_RS12260) and unknown gene) or (STMUK_RS12260 or STMUK_RS20065) | -
Fatty-Acid- Coenzyme A Ligase (Tetradecanoate) | ATP + Coenzyme A + tetradecanoate (n-C14:0) => AMP + Diphosphate + Tetradecanoyl-CoA (n-C14:0CoA) | cytosol | 6.2.1.3 | STMUK_RS09090 or WP_000758418.1 | -
C160 Fatty Acid Activation | ATP + Coenzyme A + Hexadecanoate (n-C16:0) => AMP + Palmitoyl-CoA (n-C16:0CoA) + Diphosphate | cytosol | 6.2.1.3 | WP_000758418.1 or STMUK_RS09090 | -
Fatty-Acid- Coenzyme A Ligase (Hexadecenoate) | ATP + Coenzyme A + Hexadecenoate (n-C16:1) <=> AMP + Hexadecenoyl-CoA (n-C16:1CoA) + Diphosphate | cytosol | - | WP_000758418.1 or STMUK_RS09090 | -
C180 Fatty Acid Activation | ATP + Coenzyme A + octadecanoate (n-C18:0) => AMP + Diphosphate + Stearoyl-CoA (n-C18:0CoA) | cytosol | 6.2.1.3 | WP_000758418.1 or STMUK_RS09090 | -
C181 Fatty Acid Activation | ATP + Coenzyme A + octadecenoate (n-C18:1) => AMP + Octadecenoyl-CoA (n-C18:1CoA) + Diphosphate | cytosol | 6.2.1.3 | STMUK_RS09090 or WP_000758418.1 | -
fatty-acid--CoA ligase (ANTEISO15) | ATP + Coenzyme A + Fatty acid (Anteiso-C15:0) <=> fa4coa,Anteiso-C15:0 CoA Anteisopentadecanoyl-CoA + AMP + Diphosphate | cytosol | 6.2.1.3 | STMUK_RS09090 or WP_000758418.1 | -
fatty-acid--CoA ligase (ANTEISO17) | ATP + Coenzyme A + Fatty acid (Anteiso-C17:0) <=> fa12coa,Anteiso-C17:0 CoA Anteisoheptadecanoyl-CoA + AMP + Diphosphate | cytosol | 6.2.1.3 | WP_000758418.1 or STMUK_RS09090 | -
fatty-acid--CoA ligase (ISO14) | ATP + Coenzyme A + Fatty acid (Iso-C14:0) <=> AMP + fa1coa,Iso-C14:0 CoA Isotetradecanoyl-CoA + Diphosphate | cytosol | 6.2.1.3 | STMUK_RS09090 or WP_000758418.1 | -
fatty-acid--CoA ligase (ISO15) | ATP + Coenzyme A + Fatty acid (Iso-C15:0) <=> AMP + fa3coa,Iso-C15:0 CoA Isopentadecanoyl-CoA + Diphosphate | cytosol | 6.2.1.3 | STMUK_RS09090 or WP_000758418.1 | -
fatty-acid--CoA ligase (ISO16) | ATP + Coenzyme A + Fatty acid (iso-C16:0) <=> AMP + fa6coa,Iso-C16:0 CoA Isohexadecanoyl-CoA + Diphosphate | cytosol | 6.2.1.3 | WP_000758418.1 or STMUK_RS09090 | -
fatty-acid--CoA ligase (ISO17) | ATP + Coenzyme A + Fatty acid (Iso-C17:0) <=> AMP + fa11coa, Iso-C17:0 CoA Isoheptadecanoyl-CoA + Diphosphate | cytosol | 6.2.1.3 | WP_000758418.1 or STMUK_RS09090 | -
3-hydroxyacyl-CoA dehydrogenase (acetoacetyl-CoA) | Acetoacetyl-CoA + proton + Nicotinamide adenine dinucleotide - reduced <=> (S)-3-hydroxybutanoyl-CoA(4-) + Nicotinamide adenine dinucleotide | cytosol | 1.1.1.35 | (unknown gene and (STMUK_RS12260 or STMUK_RS20065)) or (STMUK_RS20065 or STMUK_RS12260) | -
3-hydroxyacyl-CoA dehydratase (3-hydroxybutanoyl-CoA) | (S)-3-hydroxybutanoyl-CoA(4-) <=> crotonoyl-CoA(4-) + Water | cytosol | 4.2.1.17 | STMUK_RS12260 or STMUK_RS20065 | -
3-hydroxyacyl-CoA dehydrogenase (3-oxohexanoyl-CoA) | 3-Oxohexanoyl-CoA + proton + Nicotinamide adenine dinucleotide - reduced <=> (S)-3-Hydroxyhexanoyl-CoA + Nicotinamide adenine dinucleotide | cytosol | 1.1.1.35 | (unknown gene and (STMUK_RS12260 or STMUK_RS20065)) or (STMUK_RS20065 or STMUK_RS12260) | -
3-hydroxyacyl-CoA dehydrogenase (3-oxooctanoyl-CoA) | 3-Oxooctanoyl-CoA + proton + Nicotinamide adenine dinucleotide - reduced <=> (S)-3-Hydroxyoctanoyl-CoA + Nicotinamide adenine dinucleotide | cytosol | 1.1.1.35 | (unknown gene and (STMUK_RS12260 or STMUK_RS20065)) or (STMUK_RS12260 or STMUK_RS20065) | -
3-hydroxyacyl-CoA dehydratase (3-hydroxyoctanoyl-CoA) | (S)-3-Hydroxyoctanoyl-CoA <=> Water + trans-Oct-2-enoyl-CoA | cytosol | 4.2.1.17 | STMUK_RS20065 or STMUK_RS12260 | -
3-hydroxyacyl-CoA dehydrogenase (3-oxodecanoyl-CoA) | 3-Oxodecanoyl-CoA + proton + Nicotinamide adenine dinucleotide - reduced <=> (S)-3-Hydroxydecanoyl-CoA + Nicotinamide adenine dinucleotide | cytosol | 1.1.1.35 | ((STMUK_RS12260 or STMUK_RS20065) and unknown gene) or (STMUK_RS20065 or STMUK_RS12260) | -
3-hydroxyacyl-CoA dehydratase (3-hydroxydecanoyl-CoA) | (S)-3-Hydroxydecanoyl-CoA <=> trans-Dec-2-enoyl-CoA + Water | cytosol | 4.2.1.17 | STMUK_RS20065 or STMUK_RS12260 | -
3-hydroxyacyl-CoA dehydrogenase (3-oxododecanoyl-CoA) | 3-Oxododecanoyl-CoA + proton + Nicotinamide adenine dinucleotide - reduced <=> (S)-3-Hydroxydodecanoyl-CoA + Nicotinamide adenine dinucleotide | cytosol | 1.1.1.35 | (unknown gene and (STMUK_RS20065 or STMUK_RS12260)) or (STMUK_RS12260 or STMUK_RS20065) | -
3-hydroxyacyl-CoA dehydratase (3-hydroxydodecanoyl-CoA) | (S)-3-Hydroxydodecanoyl-CoA <=> trans-Dodec-2-enoyl-CoA + Water | cytosol | 4.2.1.17 | STMUK_RS20065 or STMUK_RS12260 | -
3-hydroxyacyl-CoA dehydrogenase (3-oxotetradecanoyl-CoA) | 3-Oxotetradecanoyl-CoA + proton + Nicotinamide adenine dinucleotide - reduced <=> (S)-3-Hydroxytetradecanoyl-CoA + Nicotinamide adenine dinucleotide | cytosol | 1.1.1.35 | ((STMUK_RS20065 or STMUK_RS12260) and unknown gene) or (STMUK_RS20065 or STMUK_RS12260) | -
3-hydroxyacyl-CoA dehydratase (3-hydroxytetradecanoyl-CoA) | (S)-3-Hydroxytetradecanoyl-CoA <=> Water + trans-Tetradec-2-enoyl-CoA | cytosol | 4.2.1.17 | STMUK_RS12260 or STMUK_RS20065 | -
3-hydroxyacyl-CoA dehydrogenase (3-oxohexadecanoyl-CoA) | 3-oxopalmitoyl-CoA(4-) + proton + Nicotinamide adenine dinucleotide - reduced <=> (S)-3-Hydroxyhexadecanoyl-CoA + Nicotinamide adenine dinucleotide | cytosol | 1.1.1.35 | (unknown gene and (STMUK_RS20065 or STMUK_RS12260)) or (STMUK_RS12260 or STMUK_RS20065) | -
3-hydroxyacyl-CoA dehydratase (3-hydroxyhexadecanoyl-CoA) | (S)-3-Hydroxyhexadecanoyl-CoA <=> Water + trans-Hexadec-2-enoyl-CoA | cytosol | 4.2.1.17 | STMUK_RS12260 or STMUK_RS20065 | -
3-hydroxyadipyl-CoA dehydrogenase (NADH) | (3S)-3-Hydroxyadipyl-CoA + Nicotinamide adenine dinucleotide => proton + Nicotinamide adenine dinucleotide - reduced + 3-Oxoadipyl-CoA | cytosol | 1.1.1.35 | (unknown gene and (STMUK_RS12260 or STMUK_RS20065)) or (STMUK_RS12260 or STMUK_RS20065) | -
beta-ketoacyl-ACP synthase | Acetyl-ACP + proton + Malonyl-[acyl-carrier protein] => acyl carrier protein + Acetoacetyl-ACP + Carbon dioxide | cytosol | 2.3.1.41 | (STMUK_RS05890 and STMUK_RS05910) or STMUK_RS12210 | -
3-oxoacyl-[acyl-carrier-protein] reductase (n-C4:0) | Acetoacetyl-ACP + proton + Nicotinamide adenine dinucleotide phosphate - reduced <=> (3R)-3-Hydroxyacyl-[acyl-carrier protein] + Nicotinamide adenine dinucleotide phosphate | cytosol | 1.1.1.100 | STMUK_RS05900 | -
3-hydroxyacyl-[acyl-carrier-protein] dehydratase (n-C4:0) | (3R)-3-Hydroxyacyl-[acyl-carrier protein] => But-2-enoyl-[acyl-carrier protein] + Water | cytosol | 4.2.1.59 | - | -
enoyl-[acyl-carrier-protein] reductase (NADH) (n-C4:0) | But-2-enoyl-[acyl-carrier protein] + proton + Nicotinamide adenine dinucleotide - reduced => Butyryl-ACP (n-C4:0ACP) + Nicotinamide adenine dinucleotide | cytosol | 1.3.1.9 | STMUK_RS08500 | -
3-oxoacyl-[acyl-carrier-protein] synthase (n-C6:0) | Butyryl-ACP (n-C4:0ACP) + proton + Malonyl-[acyl-carrier protein] => 3-Oxohexanoyl-[acyl-carrier protein] + acyl carrier protein + Carbon dioxide | cytosol | 2.3.1.41 | (STMUK_RS05890 and STMUK_RS05910) or STMUK_RS12210 | -
3-oxoacyl-[acyl-carrier-protein] reductase (n-C6:0) | 3-Oxohexanoyl-[acyl-carrier protein] + proton + Nicotinamide adenine dinucleotide phosphate - reduced <=> (R)-3-Hydroxyhexanoyl-[acyl-carrier protein] + Nicotinamide adenine dinucleotide phosphate | cytosol | 1.1.1.100 | STMUK_RS05900 | -
3-hydroxyacyl-[acyl-carrier-protein] dehydratase (n-C6:0) | (R)-3-Hydroxyhexanoyl-[acyl-carrier protein] => Water + trans-Hex-2-enoyl-[acyl-carrier protein] | cytosol | 4.2.1.59 | - | -
enoyl-[acyl-carrier-protein] reductase (NADH) (n-C6:0) | proton + Nicotinamide adenine dinucleotide - reduced + trans-Hex-2-enoyl-[acyl-carrier protein] => Hexanoyl-ACP (n-C6:0ACP) + Nicotinamide adenine dinucleotide | cytosol | 1.3.1.9 | STMUK_RS08500 | -
3-oxoacyl-[acyl-carrier-protein] synthase (n-C8:0) | proton + Hexanoyl-ACP (n-C6:0ACP) + Malonyl-[acyl-carrier protein] => 3-Oxooctanoyl-[acyl-carrier protein] + acyl carrier protein + Carbon dioxide | cytosol | 2.3.1.41 | (STMUK_RS05910 and STMUK_RS05890) or STMUK_RS12210 | -
3-oxoacyl-[acyl-carrier-protein] reductase (n-C8:0) | 3-Oxooctanoyl-[acyl-carrier protein] + proton + Nicotinamide adenine dinucleotide phosphate - reduced <=> (R)-3-Hydroxyoctanoyl-[acyl-carrier protein] + Nicotinamide adenine dinucleotide phosphate | cytosol | 1.1.1.100 | STMUK_RS05900 | -
3-hydroxyacyl-[acyl-carrier-protein] dehydratase (n-C8:0) | (R)-3-Hydroxyoctanoyl-[acyl-carrier protein] => Water + trans-Oct-2-enoyl-[acyl-carrier protein] | cytosol | 4.2.1.59 | - | -
enoyl-[acyl-carrier-protein] reductase (NADH) (n-C8:0) | proton + Nicotinamide adenine dinucleotide - reduced + trans-Oct-2-enoyl-[acyl-carrier protein] => Nicotinamide adenine dinucleotide + Octanoyl-ACP (n-C8:0ACP) | cytosol | 1.3.1.9 | STMUK_RS08500 | -
3-oxoacyl-[acyl-carrier-protein] synthase (n-C10:0) | proton + Malonyl-[acyl-carrier protein] + Octanoyl-ACP (n-C8:0ACP) => 3-Oxodecanoyl-[acyl-carrier protein] + acyl carrier protein + Carbon dioxide | cytosol | 2.3.1.41 | (STMUK_RS05890 and STMUK_RS05910) or STMUK_RS12210 | -
3-oxoacyl-[acyl-carrier-protein] reductase (n-C10:0) | 3-Oxodecanoyl-[acyl-carrier protein] + proton + Nicotinamide adenine dinucleotide phosphate - reduced <=> (R)-3-Hydroxydecanoyl-[acyl-carrier protein] + Nicotinamide adenine dinucleotide phosphate | cytosol | 1.1.1.100 | STMUK_RS05900 | -
3-hydroxyacyl-[acyl-carrier-protein] dehydratase (n-C10:0) | (R)-3-Hydroxydecanoyl-[acyl-carrier protein] => Water + trans-Dec-2-enoyl-[acyl-carrier protein] | cytosol | 4.2.1.59 | - | -
enoyl-[acyl-carrier-protein] reductase (NADH) (n-C10:0) | proton + Nicotinamide adenine dinucleotide - reduced + trans-Dec-2-enoyl-[acyl-carrier protein] => Decanoyl-ACP (n-C10:0ACP) + Nicotinamide adenine dinucleotide | cytosol | 1.3.1.9 | STMUK_RS08500 | -
3-oxoacyl-[acyl-carrier-protein] synthase (n-C12:0) | Decanoyl-ACP (n-C10:0ACP) + proton + Malonyl-[acyl-carrier protein] => 3-Oxododecanoyl-[acyl-carrier protein] + acyl carrier protein + Carbon dioxide | cytosol | 2.3.1.41 | (STMUK_RS05910 and STMUK_RS05890) or STMUK_RS12210 | -
3-oxoacyl-[acyl-carrier-protein] reductase (n-C12:0) | 3-Oxododecanoyl-[acyl-carrier protein] + proton + Nicotinamide adenine dinucleotide phosphate - reduced <=> (R)-3-Hydroxydodecanoyl-[acyl-carrier protein] + Nicotinamide adenine dinucleotide phosphate | cytosol | 1.1.1.100 | STMUK_RS05900 | -
3-hydroxyacyl-[acyl-carrier-protein] dehydratase (n-C12:0) | (R)-3-Hydroxydodecanoyl-[acyl-carrier protein] => Water + trans-Dodec-2-enoyl-[acyl-carrier protein] | cytosol | 4.2.1.59 | - | -
enoyl-[acyl-carrier-protein] reductase (NADH) (n-C12:0) | proton + Nicotinamide adenine dinucleotide - reduced + trans-Dodec-2-enoyl-[acyl-carrier protein] => Dodecanoyl-ACP (n-C12:0ACP) + Nicotinamide adenine dinucleotide | cytosol | 1.3.1.9 | STMUK_RS08500 | -
3-oxoacyl-[acyl-carrier-protein] synthase (n-C14:0) | Dodecanoyl-ACP (n-C12:0ACP) + proton + Malonyl-[acyl-carrier protein] => 3-Oxotetradecanoyl-[acyl-carrier protein] + acyl carrier protein + Carbon dioxide | cytosol | 2.3.1.41 | (STMUK_RS05910 and STMUK_RS05890) or STMUK_RS12210 | -
3-oxoacyl-[acyl-carrier-protein] reductase (n-C14:0) | 3-Oxotetradecanoyl-[acyl-carrier protein] + proton + Nicotinamide adenine dinucleotide phosphate - reduced <=> (R)-3-Hydroxytetradecanoyl-[acyl-carrier protein] + Nicotinamide adenine dinucleotide phosphate | cytosol | 1.1.1.100 | STMUK_RS05900 | -
3-hydroxyacyl-[acyl-carrier-protein] dehydratase (n-C14:0) | (R)-3-Hydroxytetradecanoyl-[acyl-carrier protein] => Water + trans-Tetradec-2-enoyl-[acyl-carrier protein] | cytosol | 4.2.1.59 | - | -
enoyl-[acyl-carrier-protein] reductase (NADH) (n-C14:0) | proton + Nicotinamide adenine dinucleotide - reduced + trans-Tetradec-2-enoyl-[acyl-carrier protein] => Myristoyl-ACP (n-C14:0ACP) + Nicotinamide adenine dinucleotide | cytosol | 1.3.1.9 | STMUK_RS08500 | -
3-oxoacyl-[acyl-carrier-protein] synthase (n-C16:0) | proton + Malonyl-[acyl-carrier protein] + Myristoyl-ACP (n-C14:0ACP) => 3-Oxohexadecanoyl-[acyl-carrier protein] + acyl carrier protein + Carbon dioxide | cytosol | 2.3.1.41 | (STMUK_RS05890 and STMUK_RS05910) or STMUK_RS12210 | -
3-oxoacyl-[acyl-carrier-protein] reductase (n-C16:0) | 3-Oxohexadecanoyl-[acyl-carrier protein] + proton + Nicotinamide adenine dinucleotide phosphate - reduced <=> R-3-hydroxypalmitoyl-[acyl-carrier protein] + Nicotinamide adenine dinucleotide phosphate | cytosol | 1.1.1.100 | STMUK_RS05900 | -
3-hydroxyacyl-[acyl-carrier-protein] dehydratase (n-C16:0) | R-3-hydroxypalmitoyl-[acyl-carrier protein] => Water + trans-Hexadec-2-enoyl-[acyl-carrier protein] | cytosol | 4.2.1.59 | - | -
enoyl-[acyl-carrier-protein] reductase (NADH) (n-C16:0) | proton + Nicotinamide adenine dinucleotide - reduced + trans-Hexadec-2-enoyl-[acyl-carrier protein] => Nicotinamide adenine dinucleotide + Palmitoyl-ACP (n-C16:0ACP) | cytosol | 1.3.1.9 | STMUK_RS08500 | -
3-oxoacyl-[acyl-carrier-protein] synthase (n-C18:0) | proton + Malonyl-[acyl-carrier protein] + Palmitoyl-ACP (n-C16:0ACP) => 3-Oxooctadecanoyl-[acyl-carrier protein] + acyl carrier protein + Carbon dioxide | cytosol | 2.3.1.41 | STMUK_RS05890 and STMUK_RS05910 | -
3-oxoacyl-[acyl-carrier-protein] reductase (n-C18:0) | 3-Oxooctadecanoyl-[acyl-carrier protein] + proton + Nicotinamide adenine dinucleotide phosphate - reduced <=> (R)-3-Hydroxyoctadecanoyl-[acyl-carrier protein] + Nicotinamide adenine dinucleotide phosphate | cytosol | 1.1.1.100 | STMUK_RS05900 | -
3-hydroxyacyl-[acyl-carrier-protein] dehydratase (n-C18:0) | (R)-3-Hydroxyoctadecanoyl-[acyl-carrier protein] => Water + trans-octadec-2-enoyl-[acyl-carrier protein] | cytosol | 4.2.1.59 | - | -
enoyl-[acyl-carrier-protein] reductase (NADH) (n-C18:0) | proton + Nicotinamide adenine dinucleotide - reduced + trans-octadec-2-enoyl-[acyl-carrier protein] => Nicotinamide adenine dinucleotide + Octadecanoyl-ACP (n-C18:0ACP) | cytosol | 1.3.1.9 | STMUK_RS08500 | -
Palmitoyl Coenzyme A Hydrolase | docosanoylcoa + Water <=> Coenzyme A + Behenic acid + proton | cytosol | - | STMUK_RS11280 or WP_000425488.1 | -
Palmitoyl Coenzyme A Hydrolase | Water + tetracosanoyl-CoA (n-C24:0CoA) <=> Coenzyme A + proton + lignocerate | cytosol | 3.1.2.2 | WP_000425488.1 or STMUK_RS11280 | -
RE3237 | Water + nervonyl coenzyme A <=> Coenzyme A + proton + nervonate | cytosol | - | WP_000425488.1 or STMUK_RS11280 | -
RE3238 | 11-cis-eicosenoyl-CoA + Water <=> Eicosenoic acid + Coenzyme A + proton | cytosol | - | WP_000425488.1 or STMUK_RS11280 | -
RE3239 | cis-13-docosenoyl-CoA + Water <=> Coenzyme A + docosenoic acid (C22:1) + proton | cytosol | - | WP_000425488.1 or STMUK_RS11280 | -